Reactions with no subsystem in Ligilactobacillus equi DPC 6820 (part 2 of 2)
Subsystem of Lactobacillus equi DPC 6820 (Tjmoutinho/Lactobacillus), a genome-scale metabolic model of Ligilactobacillus equi DPC 6820. It holds 264 reactions and 181 genes.

136. CDP-diacylglycerol synthetase (n-C14:1) (rxn08308_c), EC 2.7.7.41
   CTP + 1,2-ditetradec-7-enoyl-sn-glycerol 3-phosphate <=> PPi + H+ + CDP-1,2-ditetradec-7-enoylglycerol  (cytosol)
   Genes: 1392007_._3_._peg_._1067

137. Phosphatidylglycerol synthase (n-C14:1) (rxn09110_c), EC 2.7.8.5
   Glycerol-3-phosphate + CDP-1,2-ditetradec-7-enoylglycerol <=> CMP + Phosphatidylglycerophosphate ditetradec-7-enoyl  (cytosol)
   Genes: 1392007_._3_._peg_._1625

138. O3-acetyl-L-serine:thiosulfate 2-amino-2-carboxyethyltransferase (reducing, L-cysteine-forming) (rxn05733_c), EC 2.5.1.47, 2.5.1.49
   H2S2O3 + O-Acetyl-L-serine + trdrd => Acetate + H+ + Sulfite + L-Cysteine + trdox  (cytosol)
   Genes: 1392007_._3_._peg_._2 or 1392007_._3_._peg_._590

139. rxn02687 (rxn02687_c), EC 1.1.1.379, 1.2.1.-
   NAD + (R)-Mandelate <=> NADH + H+ + Benzoylformate  (cytosol)
   Genes: 1392007_._3_._peg_._197

140. ATP:sedoheptulose 1-phosphotransferase (rxn02703_c), EC 2.7.1.3
   ATP + Volemulose <=> ADP + Sedoheptulose 1-phosphate  (cytosol)
   Genes: 1392007_._3_._peg_._2004

141. reduced-riboflavin:NAD+ oxidoreductase (rxn08521_c), EC 1.5.1.30, 1.5.1.41
   NADH + 2 H+ + Riboflavin <=> NAD + Reduced riboflavin  (cytosol)
   Genes: 1392007_._3_._peg_._269

142. 2-Acetolactate carboxy-lyase (rxn02113_c), EC 4.1.1.5
   H+ + ALCTT => CO2 + ACTN  (cytosol)
   Genes: 1392007_._3_._peg_._1529

143. NAD kinase (dTTP) (rxn10060_c), EC 2.7.1.23
   NAD + TTP <=> NADP + H+ + dTDP  (cytosol)
   Genes: 1392007_._3_._peg_._1608

144. methionyl aminopeptidase (rxn12638_c)
   H2O + gly-pro-L => Glycine + L-Proline  (cytosol)
   Genes: 1392007_._3_._peg_._1578 or 1392007_._3_._peg_._273

145. lactate oxidation (rxn08792_c), EC 1.1.2.3
   L-Lactate + Ubiquinone-8 => Pyruvate + Ubiquinol-8  (cytosol)
   Genes: 1392007_._3_._peg_._1241 or 1392007_._3_._peg_._1566

146. 2-Acetolactate pyruvate-lyase (carboxylating) (rxn02185_c), EC 2.2.1.6
   TPP + ALCTT <=> Pyruvate + 2-Hydroxyethyl-ThPP  (cytosol)
   Genes: 1392007_._3_._peg_._1528

147. isopentadecanoyl-Diacylglycerol kinase (rxn10256_c), EC 2.7.1.107
   ATP + 1,2-Diisopentadecanoyl-sn-glycerol <=> ADP + 1,2-diisopentadecanoyl-sn-glycerol 3-phosphate  (cytosol)
   Genes: 1392007_._3_._peg_._2052

148. isopentadecanoyl-phosphatidate cytidylyltransferase (rxn10223_c), EC 2.7.7.41
   CTP + 1,2-diisopentadecanoyl-sn-glycerol 3-phosphate <=> PPi + H+ + CDP-1,2-diisopentadecanoylglycerol  (cytosol)
   Genes: 1392007_._3_._peg_._1067

149. isopentadecanoyl-CDPdiacylglycerol:sn-glycerol-3-phosphate 3-phosphatidyltransferase (rxn10262_c), EC 2.7.8.5
   Glycerol-3-phosphate + CDP-1,2-diisopentadecanoylglycerol <=> CMP + Diisopentadecanoylphosphatidylglycerophosphate  (cytosol)
   Genes: 1392007_._3_._peg_._1625

150. Biuret amidohydrolase (rxn03848_c), EC 3.5.1.84
   H2O + H+ + Biuret <=> CO2 + NH3 + Urea  (cytosol)
   Genes: 1392007_._3_._peg_._322 or 1392007_._3_._peg_._882

151. diacylglycerol kinase (n-C18:1) (rxn08300_c), EC 2.7.1.107
   ATP + 1,2-Diacyl-sn-glycerol dioctadec-11-enoyl <=> ADP + 1,2-dioctadec-11-enoyl-sn-glycerol 3-phosphate  (cytosol)
   Genes: 1392007_._3_._peg_._2052

152. CDP-diacylglycerol synthetase (n-C18:1) (rxn08312_c), EC 2.7.7.41
   CTP + 1,2-dioctadec-11-enoyl-sn-glycerol 3-phosphate <=> PPi + H+ + CDP-1,2-dioctadec-11-enoylglycerol  (cytosol)
   Genes: 1392007_._3_._peg_._1067

153. Phosphatidylglycerol synthase (n-C18:1) (rxn09114_c), EC 2.7.8.5
   Glycerol-3-phosphate + CDP-1,2-dioctadec-11-enoylglycerol <=> CMP + Phosphatidylglycerophosphate dioctadec-11-enoyl  (cytosol)
   Genes: 1392007_._3_._peg_._1625

154. diacylglycerol kinase (n-C16:0) (rxn08297_c), EC 2.7.1.107
   ATP + 1,2-Diacyl-sn-glycerol dihexadecanoyl <=> ADP + 1,2-dihexadecanoyl-sn-glycerol 3-phosphate  (cytosol)
   Genes: 1392007_._3_._peg_._2052

155. CDP-diacylglycerol synthetase (n-C16:0) (rxn08309_c), EC 2.7.7.41
   CTP + 1,2-dihexadecanoyl-sn-glycerol 3-phosphate <=> PPi + H+ + CDP-1,2-dihexadecanoylglycerol  (cytosol)
   Genes: 1392007_._3_._peg_._1067

156. Phosphatidylglycerol synthase (n-C16:0) (rxn09111_c), EC 2.7.8.5
   Glycerol-3-phosphate + CDP-1,2-dihexadecanoylglycerol <=> CMP + Phosphatidylglycerophosphate dihexadecanoyl  (cytosol)
   Genes: 1392007_._3_._peg_._1625

157. isopentadecanoyl-lipoteichoic acid synthesis (n=24), unlinked, D-alanine substituted (rxn10322_c)
   24 ATP + 24 D-Alanine + Isopentadecanoyllipoteichoic acid (n=24), linked, unsubstituted => 24 PPi + 24 AMP + 48 H+ + Isopentadecanoyllipoteichoic acid (n=24), linked, D-alanine substituted  (cytosol)
   Genes: 1392007_._3_._peg_._1537

158. 14-methyl-trans-pentadec-2-enoyl-ACP:NAD+ oxidoreductase (A-specific) (rxn05450_c), EC 1.3.1.0
   NADH + H+ + 14-methyl-trans-pentadec-2-enoyl-ACP => NAD + 14-methyl-pentadecanoyl-ACP  (cytosol)
   Genes: 1392007_._3_._peg_._1982

159. Undecaprenyl-diphospho-N-acetylmuramoyl-(N-acetylglucosamine)- (rxn03406_c), EC 6.3.1.2
   ATP + NH3 + Undecaprenyl-diphospho-N-acetylmuramoyl-(N-acetylglucosamine)-L-alanyl-D-glutamyl-L-lysyl-D-alanyl-D-alanine => ADP + Phosphate + H+ + Undecaprenyl-diphospho-N-acetylmuramoyl-(N-acetylglucosamine)-L-alanyl-D-glutaminyl-L-lysyl-D-alanyl-D-alanine  (cytosol)
   Genes: 1392007_._3_._peg_._295

160. 10-methyl-trans-undec-2-enoyl-ACP:NAD+ oxidoreductase (A-specific) (rxn05448_c), EC 1.3.1.0
   NADH + H+ + 10-methyl-trans-undec-2-enoyl-ACP => NAD + 10-methyl-undecanoyl-ACP  (cytosol)
   Genes: 1392007_._3_._peg_._1982

161. 10-methyl-undecanoyl-ACP:malonyl-[acyl-carrier-protein] C-acyltransferase (decarboxylating) (rxn05425_c), EC 2.3.1.0
   Malonyl-acyl-carrierprotein- + 10-methyl-undecanoyl-ACP => CO2 + ACP + 12-methyl-3-oxo-tridecanoyl-ACP  (cytosol)
   Genes: (1392007_._3_._peg_._1288 or 1392007_._3_._peg_._1992) and 1392007_._3_._peg_._1988

162. 6-methyl-trans-hept-2-enoyl-ACP:NAD+ oxidoreductase (A-specific) (rxn05446_c), EC 1.3.1.0
   NADH + H+ + 6-methyl-trans-hept-2-enoyl-ACP => NAD + 6-methyl-heptanoyl-ACP  (cytosol)
   Genes: 1392007_._3_._peg_._1982

163. 6-methyl-heptanoyl-ACP:malonyl-[acyl-carrier-protein] C-acyltransferase (decarboxylating) (rxn05417_c), EC 2.3.1.0
   Malonyl-acyl-carrierprotein- + 6-methyl-heptanoyl-ACP => CO2 + ACP + 8-methyl-3-oxo-nonanoyl-ACP  (cytosol)
   Genes: (1392007_._3_._peg_._1288 or 1392007_._3_._peg_._1992) and 1392007_._3_._peg_._1988

164. guanylate kinase (GMP:dATP) (rxn09562_c)
   H+ + dATP + GMP <=> GDP + dADP  (cytosol)
   Genes: 1392007_._3_._peg_._1629

165. rxn03282 (rxn03282_c), EC 1.1.1.1
   NAD + 5beta-Cholestane-3alpha,7alpha,26-triol <=> NADH + H+ + 3alpha,7alpha-Dihydroxy-5beta-cholestan-26-al  (cytosol)
   Genes: 1392007_._3_._peg_._1656 or 1392007_._3_._peg_._1788 or 1392007_._3_._peg_._404

166. RNA transcription (rxn13784_c)
   => RNA transcription  (cytosol)
   Genes: (1392007_._3_._peg_._181 or 1392007_._3_._peg_._182) and 1392007_._3_._peg_._1266 and 1392007_._3_._peg_._1841 and 1392007_._3_._peg_._1860 and 1392007_._3_._peg_._420 and 1392007_._3_._peg_._421 and 1392007_._3_._peg_._867 and 1392007_._3_._peg_._868 and 1392007_._3_._peg_._992

167. N-Methylhexanamide amidohydrolase (rxn02584_c), EC 3.5.1.39
   H2O + N-Methylhexanamide <=> Methanamine + Hexanoate  (cytosol)
   Genes: 1392007_._3_._peg_._1626

168. alpha-D-Hexose 1-phosphate 1,6-phosphomutase (rxn02379_c), EC 5.4.2.2
   alpha-D-Hexose 1-phosphate <=> alpha-D-Hexose 6-phosphate  (cytosol)
   Genes: 1392007_._3_._peg_._1703

169. isotetradecanoyl-lipoteichoic acid synthesis (n=24), unlinked, D-alanine substituted (rxn10321_c)
   24 ATP + 24 D-Alanine + Isotetradecanoyllipoteichoic acid (n=24), linked, unsubstituted => 24 PPi + 24 AMP + 48 H+ + Isotetradecanoyllipoteichoic acid (n=24), linked, D-alanine substituted  (cytosol)
   Genes: 1392007_._3_._peg_._1537

170. aminopeptidase (rxn12643_c), EC 3.4.13.18
   H2O + Ala-Leu => L-Alanine + L-Leucine  (cytosol)
   Genes: 1392007_._3_._peg_._1578 or 1392007_._3_._peg_._273

171. Secondary_alcohol:NAD+ oxidoreductase (rxn05872_c), EC 1.1.1.1
   NAD + Secondary alcohol <=> NADH + H+ + Ketone  (cytosol)
   Genes: 1392007_._3_._peg_._1656 or 1392007_._3_._peg_._1788 or 1392007_._3_._peg_._404

172. Protein biosynthesis (rxn13782_c)
   => Protein biosynthesis  (cytosol)
   Genes: (1392007_._3_._peg_._305 or 1392007_._3_._peg_._468) and 1392007_._3_._peg_._1006 and 1392007_._3_._peg_._1007 and 1392007_._3_._peg_._1062 and 1392007_._3_._peg_._107 and 1392007_._3_._peg_._1086 and 1392007_._3_._peg_._1087 and 1392007_._3_._peg_._1202 and 1392007_._3_._peg_._1227 and 1392007_._3_._peg_._1229 and 1392007_._3_._peg_._1234 and 1392007_._3_._peg_._1256 and 1392007_._3_._peg_._1258 and 1392007_._3_._peg_._1265 and 1392007_._3_._peg_._1304 and 1392007_._3_._peg_._1531 and 1392007_._3_._peg_._1546 and 1392007_._3_._peg_._1564 and 1392007_._3_._peg_._1663 and 1392007_._3_._peg_._1689 and 1392007_._3_._peg_._1832 and 1392007_._3_._peg_._1836 and 1392007_._3_._peg_._1847 and 1392007_._3_._peg_._194 and 1392007_._3_._peg_._196 and 1392007_._3_._peg_._1976 and 1392007_._3_._peg_._1977 and 1392007_._3_._peg_._1978 and 1392007_._3_._peg_._2017 and 1392007_._3_._peg_._2018 and 1392007_._3_._peg_._2023 and 1392007_._3_._peg_._255 and 1392007_._3_._peg_._289 and 1392007_._3_._peg_._290 and 1392007_._3_._peg_._337 and 1392007_._3_._peg_._414 and 1392007_._3_._peg_._463 and 1392007_._3_._peg_._464 and 1392007_._3_._peg_._472 and 1392007_._3_._peg_._477 and 1392007_._3_._peg_._559 and 1392007_._3_._peg_._737 and 1392007_._3_._peg_._751 and 1392007_._3_._peg_._777 and 1392007_._3_._peg_._778 and 1392007_._3_._peg_._863 and 1392007_._3_._peg_._864 and 1392007_._3_._peg_._912 and 1392007_._3_._peg_._943 and 1392007_._3_._peg_._944 and 1392007_._3_._peg_._964 and 1392007_._3_._peg_._965 and 1392007_._3_._peg_._966 and 1392007_._3_._peg_._967 and 1392007_._3_._peg_._968 and 1392007_._3_._peg_._969 and 1392007_._3_._peg_._970 and 1392007_._3_._peg_._971 and 1392007_._3_._peg_._972 and 1392007_._3_._peg_._973 and 1392007_._3_._peg_._974 and 1392007_._3_._peg_._975 and 1392007_._3_._peg_._976 and 1392007_._3_._peg_._977 and 1392007_._3_._peg_._978 and 1392007_._3_._peg_._979 and 1392007_._3_._peg_._980 and 1392007_._3_._peg_._981 and 1392007_._3_._peg_._982 and 1392007_._3_._peg_._983 and 1392007_._3_._peg_._990 and 1392007_._3_._peg_._991 and 1392007_._3_._peg_._993

173. isohexadecanoyl-Diacylglycerol kinase (rxn10258_c), EC 2.7.1.107
   ATP + 1,2-Diisohexadecanoyl-sn-glycerol <=> ADP + 1,2-diisohexadecanoyl-sn-glycerol 3-phosphate  (cytosol)
   Genes: 1392007_._3_._peg_._2052

174. isohexadecanoyl-phosphatidate cytidylyltransferase (rxn10225_c), EC 2.7.7.41
   CTP + 1,2-diisohexadecanoyl-sn-glycerol 3-phosphate <=> PPi + H+ + CDP-1,2-diisohexadecanoylglycerol  (cytosol)
   Genes: 1392007_._3_._peg_._1067

175. isohexadecanoyl-CDPdiacylglycerol:sn-glycerol-3-phosphate 3-phosphatidyltransferase (rxn10264_c), EC 2.7.8.5
   Glycerol-3-phosphate + CDP-1,2-diisohexadecanoylglycerol <=> CMP + Diisohexadecanoylphosphatidylglycerophosphate  (cytosol)
   Genes: 1392007_._3_._peg_._1625

176. palmitoyl-lipoteichoic acid synthesis (n=24), unlinked, D-alanine substituted (rxn10316_c)
   24 ATP + 24 D-Alanine + Palmitoyllipoteichoic acid (n=24), linked, unsubstituted => 24 PPi + 24 AMP + 48 H+ + Palmitoyllipoteichoic acid (n=24), linked, D-alanine substituted  (cytosol)
   Genes: 1392007_._3_._peg_._1537

177. diacylglycerol kinase (n-C18:0) (rxn08299_c), EC 2.7.1.107
   ATP + 1,2-Diacyl-sn-glycerol dioctadecanoyl <=> ADP + 1,2-dioctadecanoyl-sn-glycerol 3-phosphate  (cytosol)
   Genes: 1392007_._3_._peg_._2052

178. CDP-diacylglycerol synthetase (n-C18:0) (rxn08311_c), EC 2.7.7.41
   CTP + 1,2-dioctadecanoyl-sn-glycerol 3-phosphate <=> PPi + H+ + CDP-1,2-dioctadecanoylglycerol  (cytosol)
   Genes: 1392007_._3_._peg_._1067

179. Phosphatidylglycerol synthase (n-C18:0) (rxn09113_c), EC 2.7.8.5
   Glycerol-3-phosphate + CDP-1,2-dioctadecanoylglycerol <=> CMP + Phosphatidylglycerophosphate dioctadecanoyl  (cytosol)
   Genes: 1392007_._3_._peg_._1625

180. phosphatidylglycerol phosphate phosphatase (n-C18:0) (rxn09106_c), EC 3.1.3.27
   H2O + Phosphatidylglycerophosphate dioctadecanoyl => Phosphate + H+ + Phosphatidylglycerol dioctadecanoyl  (cytosol)

181. stearoyl-cardiolipin synthase (rxn10336_c)
   2 Phosphatidylglycerol dioctadecanoyl => Glycerol + Stearoylcardiolipin (B. subtilis)  (cytosol)

182. Phosphatidylserine syntase (n-C18:0) (rxn09210_c), EC 2.7.8.8
   L-Serine + CDP-1,2-dioctadecanoylglycerol => CMP + 2 H+ + phosphatidylserine dioctadecanoyl  (cytosol)

183. Phosphatidylserine decarboxylase (n-C18:0) (rxn09202_c), EC 4.1.1.65
   2 H+ + phosphatidylserine dioctadecanoyl => CO2 + phosphatidylethanolamine dioctadecanoyl  (cytosol)

184. isohexadecanoyl-lipoteichoic acid synthesis (n=24), unlinked, D-alanine substituted (rxn10324_c)
   24 ATP + 24 D-Alanine + Isohexadecanoyllipoteichoic acid (n=24), linked, unsubstituted => 24 PPi + 24 AMP + 48 H+ + Isohexadecanoyllipoteichoic acid (n=24), linked, D-alanine substituted  (cytosol)
   Genes: 1392007_._3_._peg_._1537

185. UDPglucosamine 4-epimerase (rxn02737_c), EC 5.1.3.16
   UDP-glucosamine <=> UDP-galactosamine  (cytosol)
   Genes: 1392007_._3_._peg_._1095

186. ATP:erythritol 4-phosphotransferase (rxn01754_c), EC 2.7.1.27
   ATP + Phycite <=> ADP + D-Erythritol 4-phosphate  (cytosol)
   Genes: 1392007_._3_._peg_._15

187. 3-Oxooctodecanoyl-ACP:malonyl-[acyl-carrier-protein] C-acyltransferase (decarboxylating) (rxn05460_c), EC 2.3.1.0
   hexadecanoyl-acp + Malonyl-acyl-carrierprotein- => CO2 + ACP + 3-Oxooctodecanoyl-ACP  (cytosol)
   Genes: (1392007_._3_._peg_._1288 or 1392007_._3_._peg_._1992) and 1392007_._3_._peg_._1988

188. rxn04132 (rxn04132_c)
   H2O + 5-Hydroxyisourate => CO2 + H+ + (R)-Allantoin  (cytosol)

189. ATP:viomycin O-phosphotransferase (rxn02576_c), EC 2.7.1.103
   ATP + Viomycin <=> ADP + H+ + O-Phosphoviomycin  (cytosol)
   Genes: 1392007_._3_._peg_._2052

190. anteisopentadecanoyl-Diacylglycerol kinase (rxn10257_c), EC 2.7.1.107
   ATP + 1,2-Dianteisopentadecanoyl-sn-glycerol <=> ADP + 1,2-dianteisopentadecanoyl-sn-glycerol 3-phosphate  (cytosol)
   Genes: 1392007_._3_._peg_._2052

191. anteisopentadecanoyl-phosphatidate cytidylyltransferase (rxn10224_c), EC 2.7.7.41
   CTP + 1,2-dianteisopentadecanoyl-sn-glycerol 3-phosphate <=> PPi + H+ + CDP-1,2-dianteisopentadecanoylglycerol  (cytosol)
   Genes: 1392007_._3_._peg_._1067

192. anteisopentadecanoyl-CDPdiacylglycerol:sn-glycerol-3-phosphate 3-phosphatidyltransferase (rxn10263_c), EC 2.7.8.5
   Glycerol-3-phosphate + CDP-1,2-dianteisopentadecanoylglycerol <=> CMP + Dianteisopentadecanoylphosphatidylglycerophosphate  (cytosol)
   Genes: 1392007_._3_._peg_._1625

193. anteisopentadecanoyl-lipoteichoic acid synthesis (n=24), unlinked, D-alanine substituted (rxn10323_c)
   24 ATP + 24 D-Alanine + Anteisopentadecanoyllipoteichoic acid (n=24), linked, unsubstituted => 24 PPi + 24 AMP + 47 H+ + Anteisopentadecanoyllipoteichoic acid (n=24), linked, D-alanine substituted  (cytosol)
   Genes: 1392007_._3_._peg_._1537

194. ATP:protein-L-histidine N(pi)-phosphotransferase (rxn06197_c), EC 2.7.13.1
   ATP + Protein histidine <=> ADP + H+ + Protein N-pros-phosphohistidine  (cytosol)
   Genes: 1392007_._3_._peg_._1634 or 1392007_._3_._peg_._767 or 1392007_._3_._peg_._914

195. rxn06750 (rxn06750_c), EC 2.4.99.8
   CMP-N-acetylneuraminate + GM2 <=> CMP + H+ + GD2  (cytosol)
   Genes: 1392007_._3_._peg_._266

196. 4-methyl-trans-pent-2-enoyl-ACP:NAD+ oxidoreductase (A-specific) (rxn05445_c), EC 1.3.1.0
   NADH + H+ + 4-methyl-trans-pent-2-enoyl-ACP => NAD + 4-methyl-pentanoyl-ACP  (cytosol)
   Genes: 1392007_._3_._peg_._1982

197. 4-methyl-pentanoyl-ACP:malonyl-[acyl-carrier-protein] C-acyltransferase (decarboxylating) (rxn05413_c), EC 2.3.1.0
   Malonyl-acyl-carrierprotein- + 4-methyl-pentanoyl-ACP => CO2 + ACP + 6-methyl-3-oxo-heptanoyl-ACP  (cytosol)
   Genes: (1392007_._3_._peg_._1288 or 1392007_._3_._peg_._1992) and 1392007_._3_._peg_._1988

198. 12-methyl-trans-tridec-2-enoyl-ACP:NAD+ oxidoreductase (A-specific) (rxn05449_c), EC 1.3.1.0
   NADH + H+ + 12-methyl-trans-tridec-2-enoyl-ACP => NAD + 12-methyl-tridecanoyl-ACP  (cytosol)
   Genes: 1392007_._3_._peg_._1982

199. 12-methyl-tridecanoyl-ACP:malonyl-[acyl-carrier-protein] C-acyltransferase (decarboxylating) (rxn05429_c), EC 2.3.1.0
   Malonyl-acyl-carrierprotein- + 12-methyl-tridecanoyl-ACP => CO2 + ACP + 14-methyl-3-oxo-pentadecanoyl-ACP  (cytosol)
   Genes: (1392007_._3_._peg_._1288 or 1392007_._3_._peg_._1992) and 1392007_._3_._peg_._1988

200. [Protein]-L-serine epimerase (rxn06870_c), EC 5.1.1.16
   Protein serine <=> [Protein]-D-serine  (cytosol)
   Genes: 1392007_._3_._peg_._909

201. CMP-N-acetylneuraminate:alpha-N-acetylneuraminyl-2,3-beta-D-galactoside alpha-2,8-N-acetylneuraminyltransferase (rxn06728_c), EC 2.4.99.8
   CMP-N-acetylneuraminate + alpha-N-Acetylneuraminyl-2,3-beta-D-galactosyl-R <=> CMP + H+ + alpha-N-Acetylneuraminyl-2,8-alpha-N-acetylneuraminyl-2,3-beta-D- galactosyl-R  (cytosol)
   Genes: 1392007_._3_._peg_._266

202. Lysolecithin 2,3-acylmutase (rxn02391_c), EC 5.4.1.1
   3-Lysolecithin <=> 2-Lysolecithin  (cytosol)
   Genes: 1392007_._3_._peg_._518 or 1392007_._3_._peg_._780

203. Dihydrolipoamide:NAD+ oxidoreductase (rxn01241_c), EC 1.8.1.4
   NAD + Dihydrolipoamide <=> NADH + H+ + Lipoamide  (cytosol)
   Genes: 1392007_._3_._peg_._448 or 1392007_._3_._peg_._1057

204. diacylglycerol kinase (n-C12:0) (rxn08294_c), EC 2.7.1.107
   ATP + 1,2-Diacyl-sn-glycerol didodecanoyl <=> ADP + 1,2-didodecanoyl-sn-glycerol 3-phosphate  (cytosol)
   Genes: 1392007_._3_._peg_._2052

205. CDP-diacylglycerol synthetase (n-C12:0) (rxn08306_c), EC 2.7.7.41
   CTP + 1,2-didodecanoyl-sn-glycerol 3-phosphate <=> PPi + H+ + CDP-1,2-didodecanoylglycerol  (cytosol)
   Genes: 1392007_._3_._peg_._1067

206. Phosphatidylglycerol synthase (n-C12:0) (rxn09108_c), EC 2.7.8.5
   Glycerol-3-phosphate + CDP-1,2-didodecanoylglycerol <=> CMP + Phosphatidylglycerophosphate didodecanoyl  (cytosol)
   Genes: 1392007_._3_._peg_._1625

207. 8-methyl-trans-non-2-enoyl-ACP:NAD+ oxidoreductase (A-specific) (rxn05447_c), EC 1.3.1.0
   NADH + H+ + 8-methyl-trans-non-2-enoyl-ACP => NAD + 8-methyl-nonanoyl-ACP  (cytosol)
   Genes: 1392007_._3_._peg_._1982

208. 8-methyl-nonanoyl-ACP:malonyl-[acyl-carrier-protein] C-acyltransferase (decarboxylating) (rxn05421_c), EC 2.3.1.0
   Malonyl-acyl-carrierprotein- + 8-methyl-nonanoyl-ACP => CO2 + ACP + 10-methyl-3-oxo-undecanoyl-ACP  (cytosol)
   Genes: (1392007_._3_._peg_._1288 or 1392007_._3_._peg_._1992) and 1392007_._3_._peg_._1988

209. Undecaprenyl-diphospho-N-acetylmuramoyl-(N-acetylglucosamine)- (rxn03409_c), EC 6.3.1.2
   ATP + NH3 + Undecaprenyl-diphospho-N-acetylmuramoyl--N-acetylglucosamine-L-ala-D-glu-meso-2-6-diaminopimeloyl-D-ala-D-ala => ADP + Phosphate + H+ + Undecaprenyl-diphospho-N-acetylmuramoyl-(N-acetylglucosamine)-L-alanyl-D-glutaminyl-meso-2,6-diaminopimeloyl-D-alanyl-D-alanine  (cytosol)
   Genes: 1392007_._3_._peg_._295

210. adenylate kinase (Inorganic triphosphate) (rxn10052_c)
   AMP + Triphosphate <=> ADP + PPi  (cytosol)
   Genes: 1392007_._3_._peg_._985

211. rxn04133 (rxn04133_c)
   H2O + 5-Hydroxyisourate => CO2 + H+ + Allantoin  (cytosol)

212. hydrogen peroxide reductase (thioredoxin) (rxn09296_c), EC 1.11.1.-
   H2O2 + trdrd => 2 H2O + trdox  (cytosol)
   Genes: Thioredoxin or Thioredoxin

213. trans-Octodec-2-enoyl-ACP:NAD+ oxidoreductase (A-specific) (rxn05464_c), EC 1.3.1.0
   NADH + H+ + trans-Octodec-2-enoyl-ACP => NAD + Octodecanoyl-ACP  (cytosol)
   Genes: 1392007_._3_._peg_._1982

214. isotetradecanoyl-Diacylglycerol kinase (rxn10255_c), EC 2.7.1.107
   ATP + 1,2-Diisotetradecanoyl-sn-glycerol <=> ADP + 1,2-diisotetradecanoyl-sn-glycerol 3-phosphate  (cytosol)
   Genes: 1392007_._3_._peg_._2052

215. isotetradecanoyl-phosphatidate cytidylyltransferase (rxn10222_c), EC 2.7.7.41
   CTP + 1,2-diisotetradecanoyl-sn-glycerol 3-phosphate <=> PPi + H+ + CDP-1,2-diisotetradecanoylglycerol  (cytosol)
   Genes: 1392007_._3_._peg_._1067

216. isotetradecanoyl-CDPdiacylglycerol:sn-glycerol-3-phosphate 3-phosphatidyltransferase (rxn10261_c), EC 2.7.8.5
   Glycerol-3-phosphate + CDP-1,2-diisotetradecanoylglycerol <=> CMP + Diisotetradecanoylphosphatidylglycerophosphate  (cytosol)
   Genes: 1392007_._3_._peg_._1625

217. diacylglycerol kinase (n-C14:0) (rxn08295_c), EC 2.7.1.107
   ATP + 1,2-Diacyl-sn-glycerol ditetradecanoyl <=> ADP + 1,2-ditetradecanoyl-sn-glycerol 3-phosphate  (cytosol)
   Genes: 1392007_._3_._peg_._2052

218. CDP-diacylglycerol synthetase (n-C14:0) (rxn08307_c), EC 2.7.7.41
   CTP + 1,2-ditetradecanoyl-sn-glycerol 3-phosphate <=> PPi + H+ + CDP-1,2-ditetradecanoylglycerol  (cytosol)
   Genes: 1392007_._3_._peg_._1067

219. Phosphatidylglycerol synthase (n-C14:0) (rxn09109_c), EC 2.7.8.5
   Glycerol-3-phosphate + CDP-1,2-ditetradecanoylglycerol <=> CMP + Phosphatidylglycerophosphate ditetradecanoyl  (cytosol)
   Genes: 1392007_._3_._peg_._1625

220. 2-dehydropantoate formaldehyde-lyase (3-methyl-2-oxobutanoate-forming) (rxn00905_c), EC 2.1.2.11, 4.1.2.12
   2-Dehydropantoate <=> Formaldehyde + 3-Methyl-2-oxobutanoate  (cytosol)
   Genes: 1392007_._3_._peg_._755

221. formaldehyde:NAD+ oxidoreductase (mycothiol-formylating) (rxn03618_c), EC 1.2.1.-, 1.2.1.66
   NAD + Formaldehyde + Mycothiol <=> NADH + H+ + S-Formylmycothiol  (cytosol)
   Genes: 1392007_._3_._peg_._197

222. diacylglycerol kinase (n-C16:1) (rxn08298_c), EC 2.7.1.107
   ATP + 1,2-Diacyl-sn-glycerol dihexadec-9-enoyl <=> ADP + 1,2-dihexadec-9-enoyl-sn-glycerol 3-phosphate  (cytosol)
   Genes: 1392007_._3_._peg_._2052

223. CDP-diacylglycerol synthetase (n-C16:1) (rxn08310_c), EC 2.7.7.41
   CTP + 1,2-dihexadec-9-enoyl-sn-glycerol 3-phosphate <=> PPi + H+ + CDP-1,2-dihexadec-9-enoylglycerol  (cytosol)
   Genes: 1392007_._3_._peg_._1067

224. Phosphatidylglycerol synthase (n-C16:1) (rxn09112_c), EC 2.7.8.5
   Glycerol-3-phosphate + CDP-1,2-dihexadec-9-enoylglycerol <=> CMP + Phosphatidylglycerophosphate dihexadec-9-enoyl  (cytosol)
   Genes: 1392007_._3_._peg_._1625

225. cob(II)yrinic acid a,c-diamide reductase (rxn10482_c)
   NAD + H+ + 2 Cob(I)yrinate diamide => NADH + 2 Cob(II)yrinate diamide  (cytosol)

226. Adenosine 3',5'-bisphosphate 3'-phosphohydrolase (rxn00137_c), EC 3.1.3.7
   H2O + Adenosine 3-5-bisphosphate => Phosphate + AMP  (cytosol)

227. CDP-glycerol:poly(glycerophosphate) glycerophosphotransferase (rxn10192_c), EC 2.7.8.12
   45 CDPglycerol + N-Acetyl-beta-D-mannosaminyl-1,4-N-acetyl-D- glucosaminyldiphosphoundecaprenol => 45 CMP + 45 H+ + Prenol-45n teichoic acid  (cytosol)

228. D-alanine-poly(phosphoribitol) ligase (rxn10191_c), EC 6.1.1.13
   45 ATP + 45 D-Alanine + Prenol-45n teichoic acid => 45 PPi + 45 AMP + 90 H+ + Prenol-45n teichoic acid-alanine substituted  (cytosol)
   Genes: 1392007_._3_._peg_._1534 and 1392007_._3_._peg_._1535 and 1392007_._3_._peg_._1537

229. Poly(glycerol-phosphate) alpha-glucosyltransferase (rxn10193_c), EC 2.4.1.52
   45 UDP-glucose + Prenol-45n teichoic acid => 45 UDP + Prenol-45n teichoic acid-glucose substituted  (cytosol)

230. Lysophospholipase L2 (2-acylglycerophosphotidate, n-C18:0) (rxn08822_c), EC 3.1.1.5
   2 H+ + Glycerol-3-phosphate + ocdca => H2O + 2-octadecanoyl-sn-glycerol 3-phosphate  (cytosol)

231. Phospholipase A1 (phosphatidate, n-C18:0) (periplasm) (rxn09128_c), EC 3.1.1.32
   H+ + ocdca + 2-octadecanoyl-sn-glycerol 3-phosphate => H2O + 1,2-dioctadecanoyl-sn-glycerol 3-phosphate  (cytosol)

232. 2-octaprenyl-6-methoxyphenol hydroxylase (rxn12224_c)
   O2 + 2-Octaprenyl-6-methoxyphenol => H2O + 2-Octaprenyl-6-methoxy-1,4-benzoquinone  (cytosol)

233. 2-octaprenylphenol hydroxylase (rxn12225_c)
   O2 + 2 2-Octaprenylphenol => 2 2-Octaprenyl-6-hydroxyphenol  (cytosol)

234. TECA4S (rxn10197_c)
   H2O + 30 UDP-glucose + 30 UDP-N-acetyl-D-galactosamine => 30 UDP + 30 H+ + 30 UMP + tcam  (cytosol)

235. anteisoheptadecanoyl-UDP-glucosyltransferase (monoglucosyl) (rxn10284_c)
   UDP-glucose + 1,2-Dianteisoheptadecanoyl-sn-glycerol => UDP + Monoglucosyl-1,2 dianteisoheptadecanoylglycerol  (cytosol)

236. anteisoheptadecanoyl-UDP-glucosyltransferase (diglucosyl) (rxn10275_c)
   UDP-glucose + Monoglucosyl-1,2 dianteisoheptadecanoylglycerol => UDP + Diglucosyl-1,2 dianteisoheptadecanoylglycerol  (cytosol)

237. anteisoheptadecanoyl-lipoteichoic acid synthesis (n=24), linked, unsubstituted (rxn10293_c), EC 2.7.8.12
   24 CDPglycerol + Diglucosyl-1,2 dianteisoheptadecanoylglycerol => 24 CMP + 24 H+ + Anteisoheptadecanoyllipoteichoic acid (n=24), linked, unsubstituted  (cytosol)

238. anteisoheptadecanoyl-lipoteichoic acid synthesis (n=24), unlinked, D-alanine substituted (rxn10320_c)
   24 ATP + 24 D-Alanine + Anteisoheptadecanoyllipoteichoic acid (n=24), linked, unsubstituted => 24 PPi + 24 AMP + 48 H+ + Anteisoheptadecanoyllipoteichoic acid (n=24), linked, D-alanine substituted  (cytosol)
   Genes: 1392007_._3_._peg_._1537

239. anteisoheptadecanoyl-lipoteichoic acid synthesis (n=24), linked, glucose substituted (rxn10302_c), EC 2.4.1.52
   24 UDP-glucose + Anteisoheptadecanoyllipoteichoic acid (n=24), linked, unsubstituted => 24 UDP + Anteisoheptadecanoyllipoteichoic acid (n=24), linked, glucose substituted  (cytosol)

240. anteisoheptadecanoyl-lipoteichoic acid synthesis (n=24), linked, N-acetylglucosamine substituted (rxn10311_c), EC 2.7.8.-
   24 UDP-N-acetylglucosamine + Anteisoheptadecanoyllipoteichoic acid (n=24), linked, unsubstituted => 24 UDP + Anteisoheptadecanoyllipoteichoic acid (n=24), linked, N-acetyl-D-glucosamine  (cytosol)

241. isoheptadecanoyl-UDP-glucosyltransferase (monoglucosyl) (rxn10283_c)
   UDP-glucose + 1,2-Diisoheptadecanoyl-sn-glycerol => UDP + Monoglucosyl-1,2 diisoheptadecanoylglycerol  (cytosol)

242. isoheptadecanoyl-UDP-glucosyltransferase (diglucosyl) (rxn10274_c)
   UDP-glucose + Monoglucosyl-1,2 diisoheptadecanoylglycerol => UDP + Diglucosyl-1,2 diisoheptadecanoylglycerol  (cytosol)

243. isoheptadecanoyl-lipoteichoic acid synthesis (n=24), linked, unsubstituted (rxn10292_c), EC 2.7.8.12
   24 CDPglycerol + Diglucosyl-1,2 diisoheptadecanoylglycerol => 24 CMP + 24 H+ + Isoheptadecanoyllipoteichoic acid (n=24), linked, unsubstituted  (cytosol)

244. isoheptadecanoyl-lipoteichoic acid synthesis (n=24), unlinked, D-alanine substituted (rxn10319_c)
   24 ATP + 24 D-Alanine + Isoheptadecanoyllipoteichoic acid (n=24), linked, unsubstituted => 24 PPi + 24 AMP + 48 H+ + Isoheptadecanoyllipoteichoic acid (n=24), linked, D-alanine substituted  (cytosol)
   Genes: 1392007_._3_._peg_._1537

245. isoheptadecanoyl-lipoteichoic acid synthesis (n=24), linked, glucose substituted (rxn10301_c), EC 2.4.1.52
   24 UDP-glucose + Isoheptadecanoyllipoteichoic acid (n=24), linked, unsubstituted => 24 UDP + Isoheptadecanoyllipoteichoic acid (n=24), linked, glucose substituted  (cytosol)

246. isoheptadecanoyl-lipoteichoic acid synthesis (n=24), linked, N-acetylglucosamine substituted (rxn10310_c), EC 2.7.8.-
   24 UDP-N-acetylglucosamine + Isoheptadecanoyllipoteichoic acid (n=24), linked, unsubstituted => 24 UDP + Isoheptadecanoyllipoteichoic acid (n=24), linked, N-acetyl-D-glucosamine  (cytosol)

247. trans-hexaprenyltranstransferase (rxn03891_c), EC 2.5.1.-, 2.5.1.30
   Isopentenyldiphosphate + all-trans-Hexaprenyl diphosphate => PPi + H+ + all-trans-Heptaprenyl diphosphate  (cytosol)

248. rxn12008 (rxn12008_c), EC 2.5.1.-
   Isopentenyldiphosphate + all-trans-Heptaprenyl diphosphate => PPi + H+ + Farnesylfarnesylgeraniol  (cytosol)

249. stearoyl-UDP-glucosyltransferase (monoglucosyl) (rxn10282_c)
   UDP-glucose + 1,2-Diacyl-sn-glycerol dioctadecanoyl => UDP + Monoglucosyl-1,2 distearoylglycerol  (cytosol)

250. stearoyl-UDP-glucosyltransferase (diglucosyl) (rxn10273_c)
   UDP-glucose + Monoglucosyl-1,2 distearoylglycerol => UDP + Diglucosyl-1,2 distearoylglycerol  (cytosol)

251. stearoyl-lipoteichoic acid synthesis (n=24), linked, unsubstituted (rxn10291_c), EC 2.7.8.12
   24 CDPglycerol + Diglucosyl-1,2 distearoylglycerol => 24 CMP + 24 H+ + Stearoyllipoteichoic acid (n=24), linked, unsubstituted  (cytosol)

252. stearoyl-lipoteichoic acid synthesis (n=24), unlinked, D-alanine substituted (rxn10318_c)
   24 ATP + 24 D-Alanine + Stearoyllipoteichoic acid (n=24), linked, unsubstituted => 24 PPi + 24 AMP + 48 H+ + Stearoyllipoteichoic acid (n=24), linked, D-alanine substituted  (cytosol)
   Genes: 1392007_._3_._peg_._1537

253. stearoyl-lipoteichoic acid synthesis (n=24), linked, N-acetylglucosamine substituted (rxn10309_c), EC 2.7.8.-
   24 UDP-N-acetylglucosamine + Stearoyllipoteichoic acid (n=24), linked, unsubstituted => 24 UDP + Stearoyllipoteichoic acid (n=24), linked, N-acetyl-D-glucosamine  (cytosol)

254. stearoyl-lipoteichoic acid synthesis (n=24), linked, glucose substituted (rxn10300_c), EC 2.4.1.52
   24 UDP-glucose + Stearoyllipoteichoic acid (n=24), linked, unsubstituted => 24 UDP + Stearoyllipoteichoic acid (n=24), linked, glucose substituted  (cytosol)

255. biotin-carboxyl-carrier-protein:carbon-dioxide ligase (ADP-forming) (rxn06672_c), EC 6.3.4.14
   ATP + H2CO3 + Holo-[carboxylase] <=> ADP + Phosphate + H+ + Carboxybiotin-carboxyl-carrier protein  (cytosol)
   Genes: 1392007_._3_._peg_._11 and 1392007_._3_._peg_._1985 and 1392007_._3_._peg_._1987

256. Acetyl-CoA:carbon-dioxide ligase (ADP-forming) (rxn06673_c), EC 6.4.1.2
   Acetyl-CoA + Carboxybiotin-carboxyl-carrier protein => Malonyl-CoA + Holo-[carboxylase]  (cytosol)
   Genes: 1392007_._3_._peg_._1983 and 1392007_._3_._peg_._1984

257. glycerol-3-phosphate dehydrogenase (menaquinone-8) (rxn08557_c), EC 1.1.99.5
   Glycerol-3-phosphate + Menaquinone 8 => Glycerone-phosphate + Menaquinol 8  (cytosol)
   Genes: 1392007_._3_._peg_._14

258. L-Lactate dehydrogenase (menaquinone) (rxn08793_c), EC 1.1.2.3
   L-Lactate + Menaquinone 8 => Pyruvate + Menaquinol 8  (cytosol)
   Genes: 1392007_._3_._peg_._1241 or 1392007_._3_._peg_._1566

259. precorrin-6Y C5,15-methyltransferase (decarboxylating) (rxn04051_c), EC 2.1.1.132
   CO2 + 2 S-Adenosyl-homocysteine + H+ + Cobalt-precorrin 8 => 2 S-Adenosyl-L-methionine + Cobalt-precorrin 6B  (cytosol)

260. S-adenosylmethione:2-demethylmenaquinone methyltransferase (rxn10094_c)
   S-Adenosyl-L-methionine + 2-Demethylmenaquinone 8 => S-Adenosyl-homocysteine + H+ + Menaquinone 8  (cytosol)

261. precorrin-5 C1-methyltransferase (rxn04049_c), EC 2.1.1.-
   S-Adenosyl-homocysteine + H+ + Acetaldehyde + Cobalt-precorrin 6 => H2O + S-Adenosyl-L-methionine + Cobalt-precorrin 5  (cytosol)

262. S-adenosylmethione:2-demthylmenaquinone methyltransferase (menaquinone 7) (rxn13661_c)
   S-Adenosyl-homocysteine + H+ + Menaquinone 7 => S-Adenosyl-L-methionine + 2dmmq7  (cytosol)

263. 1,4-dihydroxy-2-naphthoate octaprenyltransferase (rxn05267_c)
   NADH + CO2 + PPi + H+ + 2dmmq7 => NAD + 1-4-Dihydroxy-2-naphthoate + all-trans-Heptaprenyl diphosphate  (cytosol)

264. Cobalt-precorrin-2 C(20)-methyltransferase (rxn04046_c), EC 2.1.1.151
   S-Adenosyl-homocysteine + Cobalt-precorrin 3 => S-Adenosyl-L-methionine + 2 H+ + Cobalt-precorrin 2  (cytosol)